Starch and sucrose metabolism in Homo sapiens
Subsystem of ecModel_batch (SysBioChalmers/EnzymeConstrained_humanModels), a genome-scale metabolic model of Homo sapiens. It holds 49 reactions and 13 genes.

1. (No1)
   H2O [cytosol] + 2 NAD+ [cytosol] + UDP-glucose [cytosol] + 0.00012626 prot_O60701 [extracellular] → 3 H+ [cytosol] + 2 NADH [cytosol] + UDP-glucuronate [cytosol]
   Genes: UGDH

2. (No1)
   H2O + trehalose + 2.3624e-05 prot_Q32M88 → 2 glucose  (extracellular)
   Genes: PGGHG

3. (arm)
   UDP-glucose → pmet_HMR_9727  (cytosol)
   Genes: GYS1 or PPP1R3B

4. (No1)
   1.0163e-06 prot_P13807 [extracellular] + pmet_HMR_9727 [cytosol] → UDP [cytosol] + glycogen [cytosol]
   Genes: GYS1

5. (No2)
   pmet_HMR_9727 [cytosol] + 1.0163e-06 prot_Q86XI6 [extracellular] → UDP [cytosol] + glycogen [cytosol]
   Genes: PPP1R3B

6. (No1)
   H2O [cytosol] + maltodecaose [cytosol] + 6.2704e-07 prot_P19961 [extracellular] → fructose [cytosol] + maltononaose [cytosol]
   Genes: AMY2B

7. (No1)
   2 H2O [cytosol] + maltononaose [cytosol] + 6.2704e-07 prot_P19961 [extracellular] → 2 fructose [cytosol] + maltoheptaose [cytosol]
   Genes: AMY2B

8. (No1)
   H2O [cytosol] + maltoheptaose [cytosol] + 2.6455e-06 prot_P19961 [extracellular] → fructose [cytosol] + maltohexaose [cytosol]
   Genes: AMY2B

9. (No1)
   H2O [cytosol] + maltohexaose [cytosol] + 6.2704e-07 prot_P19961 [extracellular] → fructose [cytosol] + maltopentaose [cytosol]
   Genes: AMY2B

10. (No1)
   H2O [cytosol] + maltopentaose [cytosol] + 2.9332e-06 prot_P19961 [extracellular] → fructose [cytosol] + maltotetraose [cytosol]
   Genes: AMY2B

11. (No1)
   H2O [cytosol] + maltotetraose [cytosol] + 6.2704e-07 prot_P19961 [extracellular] → fructose [cytosol] + maltotriose [cytosol]
   Genes: AMY2B

12. (No1)
   H2O [cytosol] + maltotriose [cytosol] + 1.0443e-05 prot_Q8TET4 [extracellular] → glucose [cytosol] + maltose [cytosol]
   Genes: GANC

13. (No1)
   H2O [cytosol] + maltose [cytosol] + 6.2704e-07 prot_P19961 [extracellular] → 2 fructose [cytosol]
   Genes: AMY2B

14. (No1)
   H2O [cytosol] + maltose [cytosol] + 1.2626e-05 prot_Q8TET4 [extracellular] → 2 glucose [cytosol]
   Genes: GANC

15. (No1)
   H2O [cytosol] + maltotriose [cytosol] + 0.00017361 prot_P19961 [extracellular] → fructose [cytosol] + maltose [cytosol]
   Genes: AMY2B

16. (No1)
   H2O + maltodecaose + 6.2704e-07 prot_P19961 → glucose + maltononaose  (extracellular)
   Genes: AMY2B

17. (No1)
   2 H2O + maltononaose + 6.2704e-07 prot_P19961 → 2 glucose + maltoheptaose  (extracellular)
   Genes: AMY2B

18. (No1)
   H2O + maltoheptaose + 2.6455e-06 prot_P19961 → glucose + maltohexaose  (extracellular)
   Genes: AMY2B

19. (No1)
   H2O + maltohexaose + 6.2704e-07 prot_P19961 → glucose + maltopentaose  (extracellular)
   Genes: AMY2B

20. (No1)
   H2O + maltopentaose + 2.9332e-06 prot_P19961 → glucose + maltotetraose  (extracellular)
   Genes: AMY2B

21. (No1)
   H2O + maltotetraose + 6.2704e-07 prot_P19961 → glucose + maltotriose  (extracellular)
   Genes: AMY2B

22. (No1)
   H2O + maltotriose + 0.00017361 prot_P19961 → glucose + maltose  (extracellular)
   Genes: AMY2B

23. (arm)
   H2O + maltose → pmet_HMR_3989  (extracellular)
   Genes: GAA or GANC

24. (No1)
   pmet_HMR_3989 + 1.2626e-05 prot_P10253 → 2 glucose  (extracellular)
   Genes: GAA

25. (No2)
   pmet_HMR_3989 + 1.2626e-05 prot_Q8TET4 → 2 glucose  (extracellular)
   Genes: GANC

26. (No1)
   H2O [lysosome] + maltotriose [lysosome] + 1.0443e-05 prot_P10253 [extracellular] → glucose [lysosome] + maltose [lysosome]
   Genes: GAA

27. (No1)
   H2O [lysosome] + maltose [lysosome] + 1.2626e-05 prot_P10253 [extracellular] → 2 glucose [lysosome]
   Genes: GAA

28. Alpha-Amylase, Extracellular (Glygn2 -> Glygn4) (arm)
   8 H2O + glycogenin G4G7 → pmet_AMY2e  (extracellular)
   Genes: SLC3A2 or AMY2B

29. Alpha-Amylase, Extracellular (Glygn2 -> Glygn4) (No1)
   pmet_AMY2e + 6.2704e-07 prot_P08195 → 8 glucose + Glycogen, Structure 4 (Glycogenin-1,6-{2[1,4-Glc], [1,4-Glc]})  (extracellular)
   Genes: SLC3A2

30. Alpha-Amylase, Extracellular (Glygn2 -> Glygn4) (No2)
   6.2704e-07 prot_P19961 + pmet_AMY2e → 8 glucose + Glycogen, Structure 4 (Glycogenin-1,6-{2[1,4-Glc], [1,4-Glc]})  (extracellular)
   Genes: AMY2B

31. Alpha, Alpha-Trehalase (No1)
   H2O [cytosol] + trehalose [cytosol] + 2.3624e-05 prot_Q32M88 [extracellular] → 2 glucose [cytosol]
   Genes: PGGHG

32. (No1)
   glycogenin [cytosol] + 8 UDP-glucose [cytosol] + 0.12143 prot_P46976 [extracellular] → glycogenin G8 [cytosol] + 8 UDP [cytosol]
   Genes: GYG1

33. (arm)
   glycogenin G8 + 3 UDP-glucose → pmet_HMR_5396  (cytosol)
   Genes: GYS1 or GYG1

34. (No1)
   pmet_HMR_5396 [cytosol] + 1.0163e-06 prot_P13807 [extracellular] → glycogenin G11 [cytosol] + 3 UDP [cytosol]
   Genes: GYS1

35. (No1)
   glycogenin G11 [cytosol] + 2.7778e-07 prot_Q04446 [extracellular] → glycogenin G4G7 [cytosol]
   Genes: GBE1

36. (arm)
   glycogenin G4G7 + 3 Pi → pmet_HMR_5398  (cytosol)
   Genes: PYGL or PYGB

37. (No1)
   pmet_HMR_5398 [cytosol] + 0.27778 prot_P06737 [extracellular] → 3 glucose-1-phosphate [cytosol] + glycogenin G4G4 [cytosol]
   Genes: PYGL

38. (No1)
   glycogenin G4G4 [cytosol] + 1.0808e-07 prot_P35573 [extracellular] → glycogenin G7G1 [cytosol]
   Genes: AGL

39. (No1)
   glycogenin G7G1 [cytosol] + H2O [cytosol] + 1.0808e-07 prot_P35573 [extracellular] → glucose [cytosol] + glycogenin G7 [cytosol]
   Genes: AGL

40. (arm)
   glycogenin G7 + 7 Pi → pmet_HMR_5401  (cytosol)
   Genes: PYGL or PYGB

41. (No1)
   0.27778 prot_P06737 [extracellular] + pmet_HMR_5401 [cytosol] → 7 glucose-1-phosphate [cytosol] + glycogenin [cytosol]
   Genes: PYGL

42. (No2)
   0.27778 prot_P11216 [extracellular] + pmet_HMR_5401 [cytosol] → 7 glucose-1-phosphate [cytosol] + glycogenin [cytosol]
   Genes: PYGB

43. Glycogen Phosphorylase (Amyls -> Glc-D) (arm)
   glycogenin G7 + 7 H2O → pmet_GLPASE2  (cytosol)
   Genes: PYGL or PYGB

44. Glycogen Phosphorylase (Amyls -> Glc-D) (No1)
   0.27778 prot_P06737 [extracellular] + pmet_GLPASE2 [cytosol] → 7 glucose [cytosol] + Tyr-194 Of Apo-Glycogenin Protein (Primer For Glycogen Synthesis) [cytosol]
   Genes: PYGL

45. Glycogenin Self-Glucosylation (No1)
   8 UDP-glucose [cytosol] + Tyr-194 Of Apo-Glycogenin Protein (Primer For Glycogen Synthesis) [cytosol] + 0.12143 prot_P46976 [extracellular] + 0.12143 prot_P13807 [extracellular] → glycogenin [cytosol] + 8 H+ [cytosol] + 8 UDP [cytosol]
   Genes: GYS1 and GYG1

46. Glycogen Phosphorylase (Amyls -> Glc-D) (No2)
   0.27778 prot_P11216 [extracellular] + pmet_GLPASE2 [cytosol] → 7 glucose [cytosol] + Tyr-194 Of Apo-Glycogenin Protein (Primer For Glycogen Synthesis) [cytosol]
   Genes: PYGB

47. Glycogen Debranching Enzyme (No1)
   glycogenin G4G4 [cytosol] + H2O [cytosol] + 1.0808e-07 prot_P35573 [extracellular] → glucose [cytosol] + glycogenin G7 [cytosol]
   Genes: AGL

48. (No2)
   pmet_HMR_5398 [cytosol] + 0.27778 prot_P11216 [extracellular] → 3 glucose-1-phosphate [cytosol] + glycogenin G4G4 [cytosol]
   Genes: PYGB

49. (No2)
   0.045537 prot_P46976 [extracellular] + pmet_HMR_5396 [cytosol] → glycogenin G11 [cytosol] + 3 UDP [cytosol]
   Genes: GYG1